KBase model GCF_001878675.1: Methane metabolism
Organism: Virgibacillus halodenitrificans
3 reactions and 4 genes.
The model file names no subsystems; reactions are grouped by the subsystem or pathway that their identifiers have in BiGG, VMH, KEGG or MetaCyc, so a group may be only a fragment of its pathway.

reaction | equation | compartment | EC | gene rule | PMID
rxn00545_c0: ATP:D-fructose-6-phosphate 1-phosphotransferase | ATP + D-fructose-6-phosphate <-> ADP + H+ + D-fructose-1,6-bisphosphate | cytosol | 2.7.1.11 | pfkA [BME96_RS07680] | -
rxn00549_c0: D-Fructose-1,6-bisphosphate 1-phosphohydrolase | H2O + D-fructose-1,6-bisphosphate -> Phosphate + D-fructose-6-phosphate | cytosol | 3.1.3.11 | BME96_RS03445 | -
rxn00786_c0: D-fructose-1,6-bisphosphate D-glyceraldehyde-3-phosphate-lyase (glycerone-phosphate-forming) | D-fructose-1,6-bisphosphate <-> Glycerone-phosphate + Glyceraldehyde3-phosphate | cytosol | 4.1.2.13 | BME96_RS17085 or BME96_RS06505 | -

Genes: pfkA, BME96_RS03445, BME96_RS17085, BME96_RS06505